Lactobacillus acidophilus CFH (Tjmoutinho/Lactobacillus): Pantothenate and CoA biosynthesis
Organism: Lactobacillus acidophilus CFH
7 reactions and 2 genes.
The model file names no subsystems; reactions are grouped by the subsystem or pathway that their identifiers have in BiGG, VMH, KEGG or MetaCyc, so a group may be only a fragment of its pathway.

- ATP + PAN <-> ADP + H+ + 4-phosphopantothenate in the cytosol. ATP:pantothenate 4'-phosphotransferase (EC 2.7.1.33), encoded by 1421011_._3_._peg_._603 or 1421011_._3_._peg_._603.
- CTP + L-Cysteine + 4-phosphopantothenate -> PPi + CMP + 2 H+ + (R)-4'-Phosphopantothenoyl-L-cysteine in the cytosol. (R)-4'-Phosphopantothenate:L-cysteine ligase (EC 6.3.2.5), encoded by 1421011_._3_._peg_._680.
- ATP + N-Pantothenoylcysteine <-> ADP + H+ + (R)-4'-Phosphopantothenoyl-L-cysteine in the cytosol. ATP:pantothenate 4'-phosphotransferase (EC 2.7.1.33), encoded by 1421011_._3_._peg_._603.
- H+ + (R)-4'-Phosphopantothenoyl-L-cysteine -> CO2 + Phosphopantetheine in the cytosol. N-[(R)-4'-Phosphopantothenoyl]-L-cysteine carboxy-lyase (EC 4.1.1.36), encoded by 1421011_._3_._peg_._680 and 1421011_._3_._peg_._680.
- ATP + Pantetheine <-> ADP + H+ + Phosphopantetheine in the cytosol. ATP:pantothenate 4'-phosphotransferase (EC 2.7.1.33, 2.7.1.34), encoded by 1421011_._3_._peg_._603.
- ATP + L-Cysteine + 4-phosphopantothenate -> PPi + AMP + 2 H+ + (R)-4'-Phosphopantothenoyl-L-cysteine in the cytosol. (R)-4'-Phosphopantothenate:L-cysteine ligase (EC 6.3.2.5, 6.3.2.51), encoded by 1421011_._3_._peg_._680.
- CoA + apo-ACP -> Adenosine 3-5-bisphosphate + ACP in the cytosol. CoA:apo-[acyl-carrier-protein] pantetheinephosphotransferase (EC 2.7.8.-, 2.7.8.7), no gene assigned.